# Cardiolipin Biosynthesis CL(22:5(7Z,10Z,13Z,16Z,19Z)/16:1(9Z)/22:5(7Z,10Z,13Z,16Z,19Z)/16:1(9Z)) (SMP0030054, PW030932)

Organism: Homo sapiens
Category: Metabolic

## Summary
Cardiolipin (CL) is an important component of the inner mitochondrial membrane where it constitutes about 20% of the total lipid composition. It is essential for the optimal function of numerous enzymes that are involved in mitochondrial energy metabolism. (Wikipedia) Cardiolipin biosynthesis occurs mainly in the mitochondria, but there also exists an alternative synthesis route for CDP-diacylglycerol that takes place in the endoplasmic reticulum. This second route may supplement this pathway. All membrane-localized enzymes are coloured dark green in the image. First, dihydroxyacetone phosphate (or glycerone phosphate) from glycolysis is used by the cytosolic enzyme glycerol-3-phosphate dehydrogenase [NAD(+)] to synthesize sn-glycerol 3-phosphate. Second, the mitochondrial outer membrane enzyme glycerol-3-phosphate acyltransferase esterifies an acyl-group to the sn-1 position of sn-glycerol 3-phosphate to form 1-acyl-sn-glycerol 3-phosphate (lysophosphatidic acid or LPA). Third, the enzyme 1-acyl-sn-glycerol-3-phosphate acyltransferase converts LPA into phosphatidic acid (PA or 1,2-diacyl-sn-glycerol 3-phosphate) by esterifying an acyl-group to the sn-2 position of the glycerol backbone. PA is then transferred to the inner mitochondrial membrane to continue cardiolipin synthesis. Fourth, magnesium-dependent phosphatidate cytidylyltransferase catalyzes the conversion of PA into CDP-diacylglycerol. Fifth, CDP-diacylglycerol--glycerol-3-phosphate 3-phosphatidyltransferase synthesizes phosphatidylglycerophosphate (PGP). Sixth, phosphatidylglycerophosphatase and protein-tyrosine phosphatase dephosphorylates PGP to form phosphatidylglycerol (PG). Last, cardiolipin synthase catalyzes the synthesis of cardiolipin by transferring a phosphatidyl group from a second CDP-diacylglycerol to PG. It requires a divalent metal cation cofactor.

## Reactions and transport
1. NADH + Dihydroxyacetone phosphate + Hydrogen Ion => NAD + Glycerol 3-phosphate; enzyme: Glycerol-3-phosphate dehydrogenase [NAD(+)], cytoplasmic (GPD1)
2. Clupanodonoyl-CoA + Glycerol 3-phosphate => Coenzyme A + LPA(22:5(7Z,10Z,13Z,16Z,19Z)/0:0); enzyme: Glycerol-3-phosphate acyltransferase 1, mitochondrial (GPAM)
3. LPA(22:5(7Z,10Z,13Z,16Z,19Z)/0:0) + Palmitoleyl-CoA => Coenzyme A + PA(22:5(7Z,10Z,13Z,16Z,19Z)/16:1(9Z)); enzyme: 1-acyl-sn-glycerol-3-phosphate acyltransferase epsilon (AGPAT5)
4. Cytidine triphosphate + PA(22:5(7Z,10Z,13Z,16Z,19Z)/16:1(9Z)) => Pyrophosphate + CDP-DG(22:5(7Z,10Z,13Z,16Z,19Z)/16:1(9Z)); enzyme: Phosphatidate cytidylyltransferase 2 (CDS2); EC 2.7.7.41
5. Glycerol 3-phosphate + CDP-DG(22:5(7Z,10Z,13Z,16Z,19Z)/16:1(9Z)) => Cytidine monophosphate + PGP(22:5(7Z,10Z,13Z,16Z,19Z)/16:1(9Z)); enzyme: CDP-diacylglycerol--glycerol-3-phosphate 3-phosphatidyltransferase, mitochondrial (PGS1); EC 2.7.8.5
6. Water + PGP(22:5(7Z,10Z,13Z,16Z,19Z)/16:1(9Z)) => PG(22:5(7Z,10Z,13Z,16Z,19Z)/16:1(9Z)) + Phosphate; enzyme: Phosphatidylglycerophosphatase and protein-tyrosine phosphatase 1 (PTPMT1)
7. PG(22:5(7Z,10Z,13Z,16Z,19Z)/16:1(9Z)) + CDP-DG(22:5(7Z,10Z,13Z,16Z,19Z)/16:1(9Z)) => Cytidine monophosphate + CL(22:5(7Z,10Z,13Z,16Z,19Z)/16:1(9Z)/22:5(7Z,10Z,13Z,16Z,19Z)/16:1(9Z)); enzyme: Cardiolipin synthase (CRLS1)

## Linked pathways
Glycolysis via Dihydroxyacetone phosphate

## Proteins
Phosphatidate cytidylyltransferase 2 (CDS2, O95674); Cardiolipin synthase (CRLS1, Q9UJA2); CDP-diacylglycerol--glycerol-3-phosphate 3-phosphatidyltransferase, mitochondrial (PGS1, Q32NB8); Glycerol-3-phosphate acyltransferase 1, mitochondrial (GPAM, Q9HCL2); Glycerol-3-phosphate dehydrogenase [NAD(+)], cytoplasmic (GPD1, P21695); Phosphatidylglycerophosphatase and protein-tyrosine phosphatase 1 (PTPMT1, Q8WUK0); 1-acyl-sn-glycerol-3-phosphate acyltransferase epsilon (AGPAT5, Q9NUQ2)

## Metabolites
CDP-DG(22:5(7Z,10Z,13Z,16Z,19Z)/16:1(9Z)); CL(22:5(7Z,10Z,13Z,16Z,19Z)/16:1(9Z)/22:5(7Z,10Z,13Z,16Z,19Z)/16:1(9Z)); Clupanodonoyl-CoA; Coenzyme A; Cytidine monophosphate; Cytidine triphosphate; Dihydroxyacetone phosphate; Glycerol 3-phosphate; Hydrogen Ion; LPA(22:5(7Z,10Z,13Z,16Z,19Z)/0:0); NAD; NADH; PA(22:5(7Z,10Z,13Z,16Z,19Z)/16:1(9Z)); PG(22:5(7Z,10Z,13Z,16Z,19Z)/16:1(9Z)); PGP(22:5(7Z,10Z,13Z,16Z,19Z)/16:1(9Z)); Palmitoleyl-CoA; Phosphate; Pyrophosphate; Water

## References
PMID 16678169, PMID 21173190, PMID 22409430, PMID 18238778, PMID 16460752, PMID 24549054, PMID 7772607, PMID 14702039, PMID 17974005